One subsystem of HepG2model_modified (SysBioChalmers/EnzymeConstrained_humanModels), a genome-scale metabolic model of an organism or community that the file does not name: 20 reactions and 23 genes.

1. HMR_0001, EC 3.1.1.34, 3.1.1.23
   chylomicron -> chylomicron remnant + 77243 TAG-chylomicron pool  (extracellular)
   Genes: ABHD12 or SDC1 or HSPG2 or ABHD6

2. Lipoprotein Lipase, EC 3.1.1.34
   H2O + TAG-chylomicron pool -> 1,2-diacylglycerol-chylomicron pool + fatty acid-chylomicron pool  (extracellular)
   Genes: LPL

3. Triacylglycerol Lipase, EC 3.1.1.3
   1,2-diacylglycerol-chylomicron pool + H2O -> 1-acylglycerol-chylomicron pool + fatty acid-chylomicron pool  (extracellular)
   Genes: PNPLA4 or PNPLA3 or DAGLA or DAGLB or LIPC or CEL or PNPLA2

4. HMR_0005, EC 3.1.1.23
   1-acylglycerol-chylomicron pool + H2O -> fatty acid-LD-TG1 pool + glycerol  (cytosol)
   Genes: ABHD12 or ABHD6

5. HMR_0668, EC 3.1.1.3
   1,2-diacylglycerol-LD-PI pool + H2O -> 1-acylglycerol-LD-PI pool + fatty acid-LD-PI pool  (cytosol)
   Genes: PNPLA4 or PNPLA3 or DAGLA or DAGLB or LIPC or CEL or PNPLA2

6. HMR_0683, EC 3.1.1.23
   1-acylglycerol-LD-PI pool + H2O -> fatty acid-LD-PI pool + glycerol  (cytosol)
   Genes: ABHD12 or ABHD6

7. HMR_0669, EC 3.1.1.3
   1,2-diacylglycerol-LD-PC pool + H2O -> 1-acylglycerol-LD-PC pool + fatty acid-LD-PC pool  (cytosol)
   Genes: PNPLA4 or PNPLA3 or DAGLA or DAGLB or LIPC or CEL or PNPLA2

8. HMR_0680, EC 3.1.1.23
   1-acylglycerol-LD-PC pool + H2O -> fatty acid-LD-PC pool + glycerol  (cytosol)
   Genes: ABHD12 or ABHD6

9. HMR_0670, EC 3.1.1.3
   1,2-diacylglycerol-LD-PE pool + H2O -> 1-acylglycerol-LD-PE pool + fatty acid-LD-PE pool  (cytosol)
   Genes: PNPLA4 or PNPLA3 or DAGLA or DAGLB or LIPC or CEL or PNPLA2

10. HMR_0681, EC 3.1.1.23
   1-acylglycerol-LD-PE pool + H2O -> fatty acid-LD-PE pool + glycerol  (cytosol)
   Genes: ABHD12 or ABHD6

11. HMR_0671, EC 3.1.1.3
   1,2-diacylglycerol-LD-PS pool + H2O -> 1-acylglycerol-LD-PS pool + fatty acid-LD-PS pool  (cytosol)
   Genes: PNPLA4 or PNPLA3 or DAGLA or DAGLB or LIPC or CEL or PNPLA2

12. HMR_0682, EC 3.1.1.23
   1-acylglycerol-LD-PS pool + H2O -> fatty acid-LD-PS pool + glycerol  (cytosol)
   Genes: ABHD12 or ABHD6

13. Triacylglycerol Lipase, EC 3.1.1.3
   1,2-diacylglycerol-LD-SM pool + H2O -> 1-acylglycerol-LD-SM pool + fatty acid-LD-SM pool  (cytosol)
   Genes: PNPLA4 or PNPLA3 or DAGLA or DAGLB or LIPC or CEL or PNPLA2

14. HMR_0684, EC 3.1.1.23
   1-acylglycerol-LD-SM pool + H2O -> fatty acid-LD-SM pool + glycerol  (cytosol)
   Genes: ABHD12 or ABHD6

15. HMR_7588, EC 2.3.1.42
   acyl-CoA-LD-TG2 pool + DHAP -> acylglycerone-phosphate + CoA  (cytosol)
   Genes: GNPAT

16. HMR_0604, EC 2.7.1.107
   1,2-diacylglycerol-LD-TAG pool + ATP -> ADP + phosphatidate-LD-TAG pool  (cytosol)
   Genes: DGKG or DGKA or DGKD or DGKQ or DGKZ or DGKE

17. HMR_0605, EC 2.3.1.20, 2.3.1.22
   1,2-diacylglycerol-LD-TAG pool + acyl-CoA-LD-TG3 pool -> CoA + TAG-LD pool  (cytosol)
   Genes: DGAT2 or MOGAT3 or MOGAT2 or DGAT1

18. HMR_0665, EC 3.1.1.3
   H2O + TAG-LD pool -> 1,2-diacylglycerol-LD-TAG pool + fatty acid-LD-TG3 pool  (cytosol)
   Genes: PNPLA4 or PNPLA3 or DAGLA or DAGLB or LIPC or CEL or PNPLA2

19. HMR_0667, EC 3.1.1.3
   1,2-diacylglycerol-LD-TAG pool + H2O -> 1-acylglycerol-LD-TG1 pool + fatty acid-LD-TG2 pool  (cytosol)
   Genes: PNPLA4 or PNPLA3 or DAGLA or DAGLB or LIPC or CEL or PNPLA2

20. HMR_0679, EC 3.1.1.23
   1-acylglycerol-LD-TG1 pool + H2O -> fatty acid-LD-TG1 pool + glycerol  (cytosol)
   Genes: ABHD12 or ABHD6

Genes: ABHD12, SDC1, HSPG2, ABHD6, LPL, PNPLA4, PNPLA3, DAGLA, DAGLB, LIPC, CEL, PNPLA2, DGKG, DGKA, DGKD, DGKQ, DGKZ, DGKE, DGAT2, MOGAT3, MOGAT2, DGAT1, GNPAT

Subsystem: Acylglycerides metabolism